# Sulfur cycle - Bacillus sp. Y1
KEGG pathway bacq01320
Organism: Bacillus sp. Y1 (Prokaryotes > Bacteria > Bacilli > Bacillus)
The steps and any description are KEGG's general ones. This genome's genes are matched to them by orthology.
Class: Pathway map

Assimilatory sulfate reduction, sulfate => H2S (module M00176, complete in this genome)
(1) Sulfate => Adenylyl sulfate. ATP + Sulfate <=> Diphosphate + Adenylyl sulfate (R00529, EC 2.7.7.4). Catalysed by sulfate adenylyltransferase subunit 2: DOE78_18915; sulfate adenylyltransferase: sat (DOE78_00710).
(2) Adenylyl sulfate => 3'-Phosphoadenylyl sulfate. ATP + Adenylyl sulfate <=> ADP + 3'-Phosphoadenylyl sulfate (R00509, EC 2.7.1.25). Catalysed by adenylylsulfate kinase: cysC (DOE78_00715).
(3) 3'-Phosphoadenylyl sulfate => Sulfite. Thioredoxin + 3'-Phosphoadenylyl sulfate <=> Thioredoxin disulfide + Sulfite + Adenosine 3',5'-bisphosphate (R02021, EC 1.8.4.8). Catalysed by phosphoadenosine phosphosulfate reductase: DOE78_00700.
(4) Sulfite => Hydrogen sulfide. Hydrogen sulfide + 3 NADP+ + 3 H2O <=> Sulfite + 3 NADPH + 3 H+ (R00858, EC 1.8.1.2). Catalysed by sulfite reductase (NADPH) flavoprotein alpha-component: DOE78_01125, DOE78_14135; sulfite reductase (NADPH) hemoprotein beta-component: DOE78_01130.

Further reactions
Hydrogen sulfide => L-Cysteine. O-Acetyl-L-serine + Hydrogen sulfide <=> L-Cysteine + Acetate (R00897, EC 2.5.1.47). Catalysed by cysteine synthase: cysK (DOE78_00425), cysK (DOE78_19335).

Modules complete in this genome
Cysteine biosynthesis, serine => cysteine (M00021)
Assimilatory sulfate reduction, sulfate => H2S (M00176)
